Metabolic pathways - Phenylobacterium montanum (part 9 of 9)
KEGG pathway caul01100
Organism: Phenylobacterium montanum (Prokaryotes > Bacteria > Alphaproteobacteria > Phenylobacterium)
Projected from a reference pathway through KEGG orthologs, so not all of it need apply to this organism.

## Further reactions
  O-Acetyl-L-homoserine <=> L-Homocysteine. O-Acetyl-L-homoserine + Hydrogen sulfide <=> L-Homocysteine + Acetate (R01287, EC 2.5.1.49). Catalysed by O-acetylhomoserine (thiol)-lyase: KCG34_24835.
  Acyl-[acyl-carrier protein] <=> trans-2,3-Dehydroacyl-[acyl-carrier protein]. Acyl-[acyl-carrier protein] + NADP+ <=> trans-2,3-Dehydroacyl-[acyl-carrier protein] + NADPH + H+ (R01404, EC 1.3.1.10). Catalysed by enoyl-[acyl-carrier protein] reductase I: KCG34_15770.
  1,4-beta-D-Xylan <=> D-Xylose. D-Xylose + 1,4-beta-D-Xylan <=> 1,4-beta-D-Xylan + H2O (R01433, EC 3.2.1.37). Catalysed by xylan 1,4-beta-xylosidase: KCG34_04940, KCG34_05720, KCG34_11015.
  D-Xylose <=> D-Xylonolactone. D-Xylose + NAD+ <=> D-Xylonolactone + NADH + H+ (R01429, EC 1.1.1.175). Catalysed by D-xylose 1-dehydrogenase: KCG34_25075.
  D-Xylonolactone <=> D-Xylonate. D-Xylonolactone + H2O <=> D-Xylonate (R02427, EC 3.1.1.110). Catalysed by xylono-1,5-lactonase: KCG34_25080.
  D-Xylonate <=> 2-Dehydro-3-deoxy-D-xylonate. D-Xylonate <=> 2-Dehydro-3-deoxy-D-xylonate + H2O (R02429, EC 4.2.1.82). Catalysed by xylonate dehydratase: KCG34_10910, KCG34_25085.
  Cob(I)alamin <=> Cobamide coenzyme. ATP + Cob(I)alamin <=> Triphosphate + Cobamide coenzyme (R01492, EC 2.5.1.17). Catalysed by cob(I)alamin adenosyltransferase: KCG34_14530.
  Deoxycytidine <=> dCMP. dCMP + H2O <=> Deoxycytidine + Orthophosphate (R01664, EC 3.1.3.5, 3.1.3.89). Catalysed by 5'/3'-nucleotidase: surE; 5'-nucleotidase: KCG34_24185.
  Pyridoxal <=> Pyridoxine. Pyridoxine + NADP+ <=> Pyridoxal + NADPH + H+ (R01708, EC 1.1.1.65). Catalysed by pyridoxine 4-dehydrogenase: KCG34_11610.
  Pyridoxal <=> Pyridoxamine. Pyridoxamine + H2O + Oxygen <=> Pyridoxal + Ammonia + Hydrogen peroxide (R01710, EC 1.4.3.5). Catalysed by pyridoxamine 5'-phosphate oxidase: pdxH.
  Pyridoxal <=> Pyridoxine. Pyridoxine + Oxygen <=> Pyridoxal + Hydrogen peroxide (R01711, EC 1.4.3.5). Catalysed by pyridoxamine 5'-phosphate oxidase: pdxH.
  (R)-S-Lactoylglutathione <=> (R)-Lactate. (R)-S-Lactoylglutathione + H2O <=> Glutathione + (R)-Lactate (R01736, EC 3.1.2.6). Catalysed by hydroxyacylglutathione hydrolase: KCG34_03935, gloB (KCG34_15570).
  O-Acetyl-L-homoserine <=> L-Homoserine. Acetyl-CoA + L-Homoserine <=> CoA + O-Acetyl-L-homoserine (R01776, EC 2.3.1.31). Catalysed by homoserine O-acetyltransferase/O-succinyltransferase: KCG34_13245, KCG34_15545; homoserine O-succinyltransferase/O-acetyltransferase: KCG34_22955, KCG34_24830.
  Quinate <=> 3-Dehydroquinate. Quinate + PQQ <=> PQQH2 + 3-Dehydroquinate (R01873, EC 1.1.5.8). Catalysed by quinate dehydrogenase (quinone): KCG34_16830.
  O-Acetyl-L-homoserine <=> L-Homocysteine. O-Acetyl-L-homoserine + Thiosulfate + Thioredoxin + H+ <=> L-Homocysteine + Sulfite + Thioredoxin disulfide + Acetate (R02026). Catalysed by O-acetylhomoserine (thiol)-lyase: KCG34_24835.
  Imidazole-4-acetaldehyde <=> Imidazole-4-acetate. Imidazole-4-acetaldehyde + NAD+ + H2O <=> Imidazole-4-acetate + NADH + H+ (R04065, EC 1.2.1.3). Catalysed by aldehyde dehydrogenase (NAD+): KCG34_10695, KCG34_11275, KCG34_19845.
  N-Methylhistamine <=> Methylimidazole acetaldehyde. N-Methylhistamine + H2O + Oxygen <=> Methylimidazole acetaldehyde + Ammonia + Hydrogen peroxide (R04674, EC 1.4.3.4). Catalysed by monoamine oxidase: KCG34_05095, KCG34_17385.
  Nicotinamide-beta-riboside <=> Nicotinamide D-ribonucleotide. Nicotinamide D-ribonucleotide + H2O <=> Nicotinamide-beta-riboside + Orthophosphate (R02323, EC 3.1.3.5). Catalysed by 5'/3'-nucleotidase: surE.
  Nicotinamide D-ribonucleotide <=> NAD+. NAD+ + H2O <=> AMP + Nicotinamide D-ribonucleotide (R00103, EC 3.6.1.22, 3.6.1.9). Catalysed by NAD+ diphosphatase: nudC; nucleoside triphosphate diphosphatase: mazG.
  Nicotinamide D-ribonucleotide <=> NAD+. ATP + Nicotinamide D-ribonucleotide <=> Diphosphate + NAD+ (R00137, EC 2.7.7.18). Catalysed by nicotinate-nucleotide adenylyltransferase: KCG34_15830.
  Nicotinamide D-ribonucleotide <=> Nicotinate D-ribonucleotide. Nicotinamide D-ribonucleotide + H2O <=> Nicotinate D-ribonucleotide + Ammonia (R02322, EC 3.5.1.42). Catalysed by nicotinamide-nucleotide amidase: KCG34_03005.
  L-Rhamnose <=> L-Rhamnulose (R02437, EC 5.3.1.14). Catalysed by L-rhamnose isomerase / sugar isomerase: rhaI (KCG34_12445).
  Deoxyuridine <=> dUMP. dUMP + H2O <=> Deoxyuridine + Orthophosphate (R02102, EC 3.1.3.5, 3.1.3.89). Catalysed by 5'/3'-nucleotidase: surE; 5'-nucleotidase: KCG34_24185.
  Deoxyuridine <=> Uracil. Deoxyuridine + Orthophosphate <=> Uracil + 2-Deoxy-D-ribose 1-phosphate (R02484, EC 2.4.2.4). Catalysed by thymidine phosphorylase: KCG34_02105.
  (R)-S-Lactoylglutathione <=> Methylglyoxal. (R)-S-Lactoylglutathione <=> Glutathione + Methylglyoxal (R02530, EC 4.4.1.5). Catalysed by lactoylglutathione lyase: KCG34_04375.
  beta-D-Fructose 6-phosphate <=> alpha-D-Glucose 6-phosphate. alpha-D-Glucose 6-phosphate <=> beta-D-Fructose 6-phosphate (R02740, EC 5.3.1.9). Catalysed by transaldolase / glucose-6-phosphate isomerase: KCG34_21810.
  3-Oxoacyl-[acyl-carrier protein] <=> (3R)-3-Hydroxyacyl-[acyl-carrier protein]. (3R)-3-Hydroxyacyl-[acyl-carrier protein] + NADP+ <=> 3-Oxoacyl-[acyl-carrier protein] + NADPH + H+ (R02767, EC 1.1.1.100). Catalysed by 3-oxoacyl-[acyl-carrier protein] reductase: fabG, KCG34_10160, KCG34_10205, KCG34_10280, KCG34_11705, KCG34_13285, KCG34_13925, KCG34_16555, KCG34_20370, KCG34_24930.
  (3R)-3-Hydroxyacyl-[acyl-carrier protein] <=> trans-2,3-Dehydroacyl-[acyl-carrier protein]. (3R)-3-Hydroxyacyl-[acyl-carrier protein] <=> trans-2,3-Dehydroacyl-[acyl-carrier protein] + H2O (R10208, EC 4.2.1.59). Catalysed by 3-hydroxyacyl-[acyl-carrier protein] dehydratase / trans-2-decenoyl-[acyl-carrier protein] isomerase: fabA; 3-hydroxyacyl-[acyl-carrier-protein] dehydratase: fabZ.
  UDP-N-acetylmuramoyl-L-alanine <=> UDP-N-acetylmuramoyl-L-alanyl-D-glutamate. ATP + UDP-N-acetylmuramoyl-L-alanine + D-Glutamate <=> ADP + Orthophosphate + UDP-N-acetylmuramoyl-L-alanyl-D-glutamate (R02783, EC 6.3.2.9). Catalysed by UDP-N-acetylmuramoylalanine--D-glutamate ligase: KCG34_22310.
  UDP-N-acetylmuramoyl-L-alanyl-gamma-D-glutamyl-L-lysine <=> UDPMurNAc(oyl-L-Ala-D-gamma-Glu-L-Lys-D-Ala-D-Ala). ATP + UDP-N-acetylmuramoyl-L-alanyl-gamma-D-glutamyl-L-lysine + D-Alanyl-D-alanine <=> ADP + Orthophosphate + UDPMurNAc(oyl-L-Ala-D-gamma-Glu-L-Lys-D-Ala-D-Ala) (R04573, EC 6.3.2.10). Catalysed by UDP-N-acetylmuramoyl-tripeptide--D-alanyl-D-alanine ligase: murF.
  UDPMurNAc(oyl-L-Ala-D-gamma-Glu-L-Lys-D-Ala-D-Ala) <=> MurAc(oyl-L-Ala-D-gamma-Glu-L-Lys-D-Ala-D-Ala)-diphospho-undecaprenol. UDPMurNAc(oyl-L-Ala-D-gamma-Glu-L-Lys-D-Ala-D-Ala) + di-trans,poly-cis-Undecaprenyl phosphate <=> UMP + MurAc(oyl-L-Ala-D-gamma-Glu-L-Lys-D-Ala-D-Ala)-diphospho-undecaprenol (R05629, EC 2.7.8.13). Catalysed by phospho-N-acetylmuramoyl-pentapeptide-transferase: KCG34_22305.
  MurAc(oyl-L-Ala-D-gamma-Glu-L-Lys-D-Ala-D-Ala)-diphospho-undecaprenol <=> Undecaprenyl-diphospho-N-acetylmuramoyl-(N-acetylglucosamine)-L-alanyl-gamma-D-glutamyl-L-lysyl-D-alanyl-D-alanine. MurAc(oyl-L-Ala-D-gamma-Glu-L-Lys-D-Ala-D-Ala)-diphospho-undecaprenol + UDP-N-acetyl-alpha-D-glucosamine <=> Undecaprenyl-diphospho-N-acetylmuramoyl-(N-acetylglucosamine)-L-alanyl-gamma-D-glutamyl-L-lysyl-D-alanyl-D-alanine + UDP (R05662, EC 2.4.1.227). Catalysed by UDP-N-acetylglucosamine--N-acetylmuramyl-(pentapeptide) pyrophosphoryl-undecaprenol N-acetylglucosamine transferase: murG.
  XTP <=> Xanthosine 5'-phosphate. XTP + H2O <=> Xanthosine 5'-phosphate + Diphosphate (R02720, EC 3.6.1.66). Catalysed by XTP/dITP diphosphohydrolase: rdgB.
  5-Hydroxyindoleacetaldehyde <=> Serotonin. Serotonin + H2O + Oxygen <=> 5-Hydroxyindoleacetaldehyde + Ammonia + Hydrogen peroxide (R02908, EC 1.4.3.4). Catalysed by monoamine oxidase: KCG34_05095, KCG34_17385.
  Pantetheine <=> Pantetheine 4'-phosphate. ATP + Pantetheine <=> ADP + Pantetheine 4'-phosphate (R02971, EC 2.7.1.33). Catalysed by type III pantothenate kinase: KCG34_01040.
  UDP-N-acetylmuramoyl-L-alanine <=> UDP-N-acetylmuramate. ATP + UDP-N-acetylmuramate + L-Alanine <=> ADP + Orthophosphate + UDP-N-acetylmuramoyl-L-alanine (R03193, EC 6.3.2.8). Catalysed by UDP-N-acetylmuramate--alanine ligase: KCG34_22345.
  4-Trimethylammoniobutanal <=> 4-Trimethylammoniobutanoate. 4-Trimethylammoniobutanal + NAD+ + H2O <=> 4-Trimethylammoniobutanoate + NADH + H+ (R03283, EC 1.2.1.3). Catalysed by aldehyde dehydrogenase (NAD+): KCG34_10695, KCG34_11275, KCG34_19845.
  4-Trimethylammoniobutanoate <=> Carnitine. 4-Trimethylammoniobutanoate + 2-Oxoglutarate + Oxygen <=> Carnitine + Succinate + CO2 (R02397, EC 1.14.11.1). Catalysed by gamma-butyrobetaine dioxygenase: KCG34_00120.
  2-Carboxy-2,5-dihydro-5-oxofuran-2-acetate <=> 3-Carboxy-cis,cis-muconate (R03307, EC 5.5.1.2). Catalysed by 3-carboxy-cis,cis-muconate cycloisomerase: pcaB (KCG34_04700).
  3-Carboxy-cis,cis-muconate <=> 3,4-Dihydroxybenzoate. 3,4-Dihydroxybenzoate + Oxygen <=> 3-Carboxy-cis,cis-muconate (R01631, EC 1.13.11.3). Catalysed by protocatechuate 3,4-dioxygenase, alpha subunit: pcaG (KCG34_04695); protocatechuate 3,4-dioxygenase, beta subunit: pcaH (KCG34_04690), KCG34_15275.
  2-Carboxy-2,5-dihydro-5-oxofuran-2-acetate <=> 2-Oxo-2,3-dihydrofuran-5-acetate. 2-Carboxy-2,5-dihydro-5-oxofuran-2-acetate <=> 2-Oxo-2,3-dihydrofuran-5-acetate + CO2 (R03470, EC 4.1.1.44). Catalysed by 4-carboxymuconolactone decarboxylase: KCG34_10755; 3-oxoadipate enol-lactonase / 4-carboxymuconolactone decarboxylase: pcaD.
  2',3'-Cyclic AMP <=> 3'-AMP. 2',3'-Cyclic AMP + H2O <=> 3'-AMP (R03537, EC 3.1.4.16). Catalysed by 2',3'-cyclic-nucleotide 2'-phosphodiesterase: KCG34_16020.
  3'-AMP <=> Adenosine. 3'-AMP + H2O <=> Adenosine + Orthophosphate (R01562, EC 3.1.3.6). Catalysed by 5'/3'-nucleotidase: surE.
  2',3'-Cyclic UMP <=> 3'-UMP. 2',3'-Cyclic UMP + H2O <=> 3'-UMP (R03538, EC 3.1.4.16). Catalysed by 2',3'-cyclic-nucleotide 2'-phosphodiesterase: KCG34_16020.
  3'-UMP <=> Uridine. 3'-UMP + H2O <=> Uridine + Orthophosphate (R01877, EC 3.1.3.6). Catalysed by 5'/3'-nucleotidase: surE.
  Carbamate <=> Carbamoyl phosphate. ATP + Carbamate <=> ADP + Carbamoyl phosphate (R01395, EC 6.3.5.5). Catalysed by carbamoyl-phosphate synthase large subunit: carB; carbamoyl-phosphate synthase small subunit: carA.
  L-Selenocysteine <=> L-Alanine + Hydrogen selenide. L-Selenocysteine + Reduced acceptor <=> Hydrogen selenide + L-Alanine + Acceptor (R03599, EC 4.4.1.16). Catalysed by cysteine desulfurase / selenocysteine lyase: KCG34_24550.
  Hydrogen selenide <=> Selenophosphoric acid. ATP + Hydrogen selenide + H2O <=> AMP + Selenophosphoric acid + Orthophosphate (R03595, EC 2.7.9.3). Catalysed by selenide, water dikinase: selD (KCG34_00160).
  Aminoacetone <=> Methylglyoxal. Aminoacetone + H2O + Oxygen <=> Methylglyoxal + Ammonia + Hydrogen peroxide (R02529, EC 1.4.3.4). Catalysed by monoamine oxidase: KCG34_05095, KCG34_17385.
  Phylloquinone <=> Phylloquinol. Phylloquinone + NADH + H+ <=> Phylloquinol + NAD+ (R03816, EC 1.6.5.2). Catalysed by NAD(P)H dehydrogenase (quinone): KCG34_21140; NAD(P)H dehydrogenase (quinone): wrbA, KCG34_21535.
  Glutaminyl-tRNA <=> L-Glutamyl-tRNA(Gln). Glutaminyl-tRNA + L-Glutamate + Orthophosphate + ADP <=> L-Glutamyl-tRNA(Gln) + L-Glutamine + ATP + H2O (R03905, EC 6.3.5.7). Catalysed by aspartyl-tRNA(Asn)/glutamyl-tRNA(Gln) amidotransferase subunit A: gatA (KCG34_02920), KCG34_08160; aspartyl-tRNA(Asn)/glutamyl-tRNA(Gln) amidotransferase subunit B: gatB (KCG34_02935); aspartyl-tRNA(Asn)/glutamyl-tRNA(Gln) amidotransferase subunit C: gatC (KCG34_02915).
  2',3'-Cyclic CMP <=> 3'-CMP. 2',3'-Cyclic CMP + H2O <=> 3'-CMP (R03929, EC 3.1.4.16). Catalysed by 2',3'-cyclic-nucleotide 2'-phosphodiesterase: KCG34_16020.
  3'-CMP <=> Cytidine. 3'-CMP + H2O <=> Cytidine + Orthophosphate (R02370, EC 3.1.3.6). Catalysed by 5'/3'-nucleotidase: surE.
  3-Hydroxyisovaleryl-CoA <=> 3-Methylcrotonyl-CoA. 3-Hydroxyisovaleryl-CoA <=> 3-Methylcrotonyl-CoA + H2O (R04137, EC 4.2.1.17). Catalysed by enoyl-CoA hydratase: KCG34_23650.
  Globoside <=> alpha-D-Galactosyl-(1->4)-beta-D-galactosyl-(1->4)-beta-D-glucosyl-(1<->1)-ceramide. alpha-D-Galactosyl-(1->4)-beta-D-galactosyl-(1->4)-beta-D-glucosyl-(1<->1)-ceramide + N-Acetyl-D-galactosamine <=> Globoside + H2O (R04184, EC 3.2.1.52). Catalysed by hexosaminidase: KCG34_01355.
  alpha-D-Galactosyl-(1->4)-beta-D-galactosyl-(1->4)-beta-D-glucosyl-(1<->1)-ceramide <=> Lactosylceramide. alpha-D-Galactosyl-(1->4)-beta-D-galactosyl-(1->4)-beta-D-glucosyl-(1<->1)-ceramide + H2O <=> D-Galactose + Lactosylceramide (R03618, EC 3.2.1.22). Catalysed by alpha-galactosidase: KCG34_25150.
  (2S,3S)-3-Hydroxy-2-methylbutanoyl-CoA <=> 2-Methylbut-2-enoyl-CoA. (2S,3S)-3-Hydroxy-2-methylbutanoyl-CoA <=> 2-Methylbut-2-enoyl-CoA + H2O (R04204, EC 4.2.1.17). Catalysed by enoyl-CoA hydratase: KCG34_23650.
  2-Methylbut-2-enoyl-CoA <=> (S)-2-Methylbutanoyl-CoA. (S)-2-Methylbutanoyl-CoA + Acceptor <=> 2-Methylbut-2-enoyl-CoA + Reduced acceptor (R03172, EC 1.3.8.7). Catalysed by acyl-CoA dehydrogenase: KCG34_04475, KCG34_05200, KCG34_09435, KCG34_11130, KCG34_12690, KCG34_14595, KCG34_21395, KCG34_24885, KCG34_25235.
  4-Hydroxyphenylethanol <=> 4-Hydroxyphenylacetaldehyde. 4-Hydroxyphenylethanol + NAD+ <=> 4-Hydroxyphenylacetaldehyde + NADH + H+ (R04304, EC 1.1.1.90). Catalysed by aryl-alcohol dehydrogenase: KCG34_07270.
  O-1-Alk-1-enyl-2-acyl-sn-glycero-3-phosphoethanolamine <=> 1-Alkenyl-2-acylglycerol. O-1-Alk-1-enyl-2-acyl-sn-glycero-3-phosphoethanolamine + H2O <=> 1-Alkenyl-2-acylglycerol + Ethanolamine phosphate (R07381, EC 3.1.4.3). Catalysed by phospholipase C: KCG34_05035.
  N-Acetyl-D-galactosaminyl-(N-acetylneuraminyl)-D-galactosyl-D-glucosylceramide <=> GM3. N-Acetyl-D-galactosaminyl-(N-acetylneuraminyl)-D-galactosyl-D-glucosylceramide + H2O <=> GM3 + N-Acetyl-D-galactosamine (R04586, EC 3.2.1.52). Catalysed by hexosaminidase: KCG34_01355.
  3-(3-Hydroxyphenyl)propanoic acid <=> 3-(2,3-Dihydroxyphenyl)propanoate. 3-(3-Hydroxyphenyl)propanoic acid + Oxygen + NADH + H+ <=> 3-(2,3-Dihydroxyphenyl)propanoate + H2O + NAD+ (R06786, EC 1.14.13.127). Catalysed by 3-(3-hydroxy-phenyl)propionate hydroxylase: KCG34_10540.
  Phenylpropanoate <=> cis-3-(Carboxy-ethyl)-3,5-cyclo-hexadiene-1,2-diol. Phenylpropanoate + Oxygen + NADH + H+ <=> cis-3-(Carboxy-ethyl)-3,5-cyclo-hexadiene-1,2-diol + NAD+ (R06782, EC 1.14.12.19). Catalysed by 3-phenylpropionate/trans-cinnamate dioxygenase ferredoxin reductase component: KCG34_17365.
  5-Hydroxyindoleacetaldehyde <=> 5-Hydroxyindoleacetate. 5-Hydroxyindoleacetaldehyde + NAD+ + H2O <=> 5-Hydroxyindoleacetate + H+ + NADH (R04903, EC 1.2.1.3). Catalysed by aldehyde dehydrogenase (NAD+): KCG34_10695, KCG34_11275, KCG34_19845.
  5-Hydroxykynurenamine <=> 4,6-Dihydroxyquinoline. 5-Hydroxykynurenamine + H2O + Oxygen <=> 4,6-Dihydroxyquinoline + Ammonia + Hydrogen peroxide + H2O (R04908, EC 1.4.3.4). Catalysed by monoamine oxidase: KCG34_05095, KCG34_17385.
  5-Hydroxykynurenamine <=> 5-Hydroxykynurenine. 5-Hydroxykynurenamine + CO2 <=> 5-Hydroxykynurenine (R04909, EC 4.1.1.28). Catalysed by aromatic-L-amino-acid/L-tryptophan decarboxylase: KCG34_12965.
  Se-Methyl-L-selenocysteine <=> Methaneselenol. Se-Methyl-L-selenocysteine + H2O <=> Pyruvate + Ammonia + Methaneselenol (R09366, EC 4.4.1.1). Catalysed by cystathionine gamma-lyase: KCG34_24920.
  L-Selenocystathionine <=> Selenohomocysteine. L-Selenocystathionine + H2O <=> Selenohomocysteine + Ammonia + Pyruvate (R04941, EC 4.4.1.13). Catalysed by cysteine-S-conjugate beta-lyase: metC, KCG34_20575.
  Selenohomocysteine <=> L-Selenomethionine. Selenohomocysteine + 5-Methyltetrahydropteroyltri-L-glutamate <=> L-Selenomethionine + Tetrahydropteroyltri-L-glutamate (R09365, EC 2.1.1.13). Catalysed by 5-methyltetrahydrofolate--homocysteine methyltransferase: KCG34_13675, metH.
  L-Selenomethionine <=> Methaneselenol. L-Selenomethionine + H2O <=> Methaneselenol + Ammonia + 2-Oxobutanoate (R04770, EC 4.4.1.1, 4.4.1.11). Catalysed by cystathionine gamma-lyase: KCG34_24920; methionine-gamma-lyase: KCG34_09560, KCG34_23085.
  L-Selenomethionine <=> Selenomethionyl-tRNA(Met). ATP + L-Selenomethionine + tRNA(Met) <=> AMP + Diphosphate + Selenomethionyl-tRNA(Met) (R04773, EC 6.1.1.10). Catalysed by methionyl-tRNA synthetase: KCG34_23420.
  GA2 <=> Lactosylceramide. GA2 + H2O <=> Lactosylceramide + N-Acetyl-D-galactosamine (R03492, EC 3.2.1.52). Catalysed by hexosaminidase: KCG34_01355.
  2',3'-Cyclic GMP <=> Guanosine 3'-phosphate. 2',3'-Cyclic GMP + H2O <=> Guanosine 3'-phosphate (R05135, EC 3.1.4.16). Catalysed by 2',3'-cyclic-nucleotide 2'-phosphodiesterase: KCG34_16020.
  Guanosine 3'-phosphate <=> Guanosine. Guanosine 3'-phosphate + H2O <=> Guanosine + Orthophosphate (R02148, EC 3.1.3.6). Catalysed by 5'/3'-nucleotidase: surE.
  trans-3-Chloroacrylic acid <=> trans-3-Chloroallyl aldehyde. trans-3-Chloroallyl aldehyde + H2O <=> trans-3-Chloroacrylic acid + 2 H+ (R05237, EC 1.2.1.3). Catalysed by aldehyde dehydrogenase (NAD+): KCG34_10695, KCG34_11275, KCG34_19845.
  trans-3-Chloroallyl aldehyde <=> trans-3-Chloro-2-propene-1-ol. trans-3-Chloro-2-propene-1-ol + NAD+ <=> trans-3-Chloroallyl aldehyde + NADH + H+ (R05233, EC 1.1.1.1). Catalysed by S-(hydroxymethyl)glutathione dehydrogenase / alcohol dehydrogenase: KCG34_02395, KCG34_17540; alcohol dehydrogenase, propanol-preferring: KCG34_22360.
  cis-3-Chloroacrylic acid <=> cis-3-Chloroallyl aldehyde. cis-3-Chloroallyl aldehyde + H2O <=> cis-3-Chloroacrylic acid + 2 H+ (R05238, EC 1.2.1.3). Catalysed by aldehyde dehydrogenase (NAD+): KCG34_10695, KCG34_11275, KCG34_19845.
  cis-3-Chloroallyl aldehyde <=> cis-3-Chloro-2-propene-1-ol. cis-3-Chloro-2-propene-1-ol + NAD+ <=> cis-3-Chloroallyl aldehyde + NADH + H+ (R05234, EC 1.1.1.1). Catalysed by S-(hydroxymethyl)glutathione dehydrogenase / alcohol dehydrogenase: KCG34_02395, KCG34_17540; alcohol dehydrogenase, propanol-preferring: KCG34_22360.
  Chloroacetic acid <=> Chloroacetaldehyde. Chloroacetaldehyde + NAD+ + H2O <=> Chloroacetic acid + NADH + H+ (R05286, EC 1.2.1.3). Catalysed by aldehyde dehydrogenase (NAD+): KCG34_10695, KCG34_11275, KCG34_19845.
  Adipyl-CoA <=> 5-Carboxy-2-pentenoyl-CoA. Adipyl-CoA + FAD <=> 5-Carboxy-2-pentenoyl-CoA + FADH2 (R06943, EC 1.3.99.-). Catalysed by acyl-CoA dehydrogenase: KCG34_07615.
  cis-2-Chloro-4-carboxymethylenebut-2-en-1,4-olide <=> 2-Chloromaleylacetate. cis-2-Chloro-4-carboxymethylenebut-2-en-1,4-olide + H2O <=> 2-Chloromaleylacetate (R05511, EC 3.1.1.45). Catalysed by carboxymethylenebutenolidase: KCG34_15320, KCG34_16380, KCG34_19685, KCG34_19690.
  L-Allothreonine <=> Glycine. L-Allothreonine <=> Glycine + Acetaldehyde (R06171, EC 4.1.2.48). Catalysed by threonine aldolase: KCG34_19300.
  4-Fluoromuconolactone <=> 2-Maleylacetate. 4-Fluoromuconolactone + H2O <=> 2-Maleylacetate + Hydrofluoric acid (R08121, EC 3.1.1.45). Catalysed by carboxymethylenebutenolidase: KCG34_15320, KCG34_16380, KCG34_19685, KCG34_19690.
  Linamarin <=> Acetone cyanohydrin. Linamarin + H2O <=> Acetone cyanohydrin + beta-D-Glucose (R10040, EC 3.2.1.21). Catalysed by beta-glucosidase: KCG34_03265, KCG34_04100, KCG34_07125, KCG34_08010, KCG34_10435, KCG34_10915, KCG34_11005, KCG34_12475, KCG34_25130; beta-glucosidase: KCG34_05535, KCG34_07090.
  2-Dehydro-3-deoxy-L-fuconate <=> 2,4-Diketo-3-deoxy-L-fuconate. 2-Dehydro-3-deoxy-L-fuconate + NAD+ <=> 2,4-Diketo-3-deoxy-L-fuconate + NADH + H+ (R10690, EC 1.1.1.434). Catalysed by 2-dehydro-3-deoxy-L-fuconate 4-dehydrogenase: KCG34_22030.
  Propan-2-ol <=> Acetone. Propan-2-ol + NAD+ <=> Acetone + NADH + H+ (R10703, EC 1.1.1.-). Catalysed by alcohol dehydrogenase: KCG34_06590.
  (S)-2-Aminobutanoate <=> 2-Oxobutanoate. (S)-2-Aminobutanoate + 2-Oxoglutarate <=> 2-Oxobutanoate + L-Glutamate (R10991, EC 2.6.1.42). Catalysed by branched-chain amino acid aminotransferase: KCG34_00200, KCG34_24950.
  (S)-2-Aminobutanoate <=> gamma-L-Glutamyl-L-2-aminobutyrate. ATP + L-Glutamate + (S)-2-Aminobutanoate <=> ADP + Orthophosphate + gamma-L-Glutamyl-L-2-aminobutyrate (R10993, EC 6.3.2.2). Catalysed by glutamate---cysteine ligase: KCG34_20115.
  gamma-L-Glutamyl-L-2-aminobutyrate <=> Ophthalmate. ATP + gamma-L-Glutamyl-L-2-aminobutyrate + Glycine <=> ADP + Orthophosphate + Ophthalmate (R10994, EC 6.3.2.3). Catalysed by glutathione synthase: gshB.
  H. pylori KDO2-lipid IVA <=> Stearoyl-KDO2-lipid IVA. Octadecanoyl-[acyl-carrier protein] + H. pylori KDO2-lipid IVA <=> Stearoyl-KDO2-lipid IVA + Acyl-carrier protein (R12193, EC 2.3.1.-). Catalysed by Kdo2-lipid IVA lauroyltransferase/acyltransferase: KCG34_14955.
  Acyl-[acyl-carrier protein] <=> Acyl phosphate. Acyl-[acyl-carrier protein] + Orthophosphate <=> Acyl phosphate + Acyl-carrier protein (R12240, EC 2.3.1.274). Catalysed by phosphate acyltransferase: plsX (KCG34_03545).
  Daidzin <=> Daidzein. Daidzin + H2O <=> Daidzein + beta-D-Glucose (R13051, EC 3.2.1.21). Catalysed by beta-glucosidase: KCG34_03265, KCG34_04100, KCG34_07125, KCG34_08010, KCG34_10435, KCG34_10915, KCG34_11005, KCG34_12475, KCG34_25130; beta-glucosidase: KCG34_05535, KCG34_07090.
  2-Aminoethylphosphonate <=> Phosphonoacetaldehyde. 2-Aminoethylphosphonate + Oxygen + H2O <=> Phosphonoacetaldehyde + Ammonia + Hydrogen peroxide (R13389, EC 1.5.3.27). Catalysed by 2-(methylaminoethyl)phosphonate oxidase: KCG34_04585.
  Acyl-[acyl-carrier protein] + Malonyl-[acyl-carrier protein] <=> 3-Oxoacyl-[acyl-carrier protein] + CO2 + Acyl-carrier protein (R02768, EC 2.3.1.179, 2.3.1.41). Catalysed by 3-oxoacyl-[acyl-carrier-protein] synthase I: fabB; 3-oxoacyl-[acyl-carrier-protein] synthase II: fabF.

## Other genes on the map
  ccoN (KCG34_21155): cytochrome-c oxidase, cbb3-type subunit I [K00404; EC 7.1.1.9]
  ccoO (KCG34_21160): cytochrome-c oxidase, cbb3-type subunit II [K00405]
  ccoP (KCG34_21170): cytochrome-c oxidase, cbb3-type subunit III [K00406]
  KCG34_21165: cbb3-type cytochrome c oxidase subunit 3 [K00407]
  petA (KCG34_06490): ubiquinol-cytochrome c reductase iron-sulfur subunit [K00411; EC 7.1.1.8]
  petA (KCG34_19670): ubiquinol-cytochrome c reductase iron-sulfur subunit [K00411; EC 7.1.1.8]
  KCG34_19675: cytochrome b N-terminal domain-containing protein [K00412]
  KCG34_19680: cytochrome c1 [K00413]
  KCG34_06555: F0F1 ATP synthase subunit [K02108]
  KCG34_22230: F0F1 ATP synthase subunit [K02108]
  KCG34_06565: F0F1 ATP synthase subunit delta [K02109]
  KCG34_22215: F0F1 ATP synthase subunit [K02109]
  KCG34_22220: hypothetical protein [K02109]
  KCG34_06560: F0F1 ATP synthase subunit [K02110]
  KCG34_22225: F0F1 ATP synthase subunit [K02110]
  KCG34_06570: F0F1 ATP synthase subunit alpha [K02111; EC 7.1.2.2, 7.2.2.1]
  atpA (KCG34_17265): F0F1 ATP synthase subunit alpha [K02111; EC 7.1.2.2, 7.2.2.1]
  KCG34_06535: F0F1 ATP synthase subunit beta [K02112; EC 7.1.2.2, 7.2.2.1]
  atpD (KCG34_17275): F0F1 ATP synthase subunit beta [K02112; EC 7.1.2.2, 7.2.2.1]
  KCG34_17260: F0F1 ATP synthase subunit delta [K02113]
  KCG34_06540: F0F1 ATP synthase subunit epsilon [K02114]
  KCG34_17280: ATP synthase F1 subunit epsilon [K02114]
  KCG34_06575: F0F1 ATP synthase subunit gamma [K02115]
  KCG34_17270: F0F1 ATP synthase subunit gamma [K02115]
  KCG34_19925: cytochrome c oxidase assembly protein [K02258]
  ctaD (KCG34_19910): cytochrome c oxidase subunit I [K02274; EC 7.1.1.9]
  coxB (KCG34_19905): cytochrome c oxidase subunit II [K02275; EC 7.1.1.9]
  KCG34_19930: cytochrome c oxidase subunit 3 [K02276; EC 7.1.1.9]
  cyoC (KCG34_07230): cytochrome o ubiquinol oxidase subunit III [K02299]
  cyoD (KCG34_07235): cytochrome o ubiquinol oxidase subunit IV [K02300]
  KCG34_22290: penicillin-binding protein 2 [K03587; EC 3.4.16.4]
  mtgA (KCG34_15885): monofunctional biosynthetic peptidoglycan transglycosylase [K03814; EC 2.4.99.28]
  KCG34_04285: FAD-dependent oxidoreductase [K03885; EC 1.6.5.9]
  KCG34_04220: PBP1A family penicillin-binding protein [K05366; EC 2.4.99.28, 3.4.16.4]
  KCG34_13425: PBP1A family penicillin-binding protein [K05366; EC 2.4.99.28, 3.4.16.4]
  KCG34_15760: penicillin-binding protein 1A [K05366; EC 2.4.99.28, 3.4.16.4]
  KCG34_24490: penicillin-binding protein 1A [K05366; EC 2.4.99.28, 3.4.16.4]
  pbpC (KCG34_18410): penicillin-binding protein 1C [K05367; EC 2.4.99.28]
  mrdA (KCG34_09050): penicillin-binding protein 2 [K05515; EC 3.4.16.4]
  KCG34_00740: D-alanyl-D-alanine carboxypeptidase [K07258; EC 3.4.16.4]
  KCG34_19585: D-alanyl-D-alanine carboxypeptidase family protein [K07260; EC 3.4.17.14]
  KCG34_02855: cytochrome c family protein [K08738]
  KCG34_06000: c-type cytochrome [K08738]
  KCG34_07515: cytochrome c family protein [K08738]
  KCG34_10790: c-type cytochrome [K08738]
  KCG34_15070: c-type cytochrome [K08738]
  KCG34_18490: cytochrome c family protein [K08738]
  KCG34_18650: c-type cytochrome [K08738]
  KCG34_23295: cytochrome c family protein [K08738]
  KCG34_07165: aminomethyltransferase family protein [K15066; EC 2.1.1.341]
  KCG34_02145: alpha-glucosidase [K15922; EC 3.2.1.199]
  KCG34_02135: LLM class flavin-dependent oxidoreductase [K26058; EC 1.14.14.181]

## Modules complete in this genome
  Valine/isoleucine biosynthesis, pyruvate => valine / 2-oxobutanoate => isoleucine (M00019)
  Serine biosynthesis, glycerate-3P => serine (M00020)
  Cysteine biosynthesis, serine => cysteine (M00021)
  Shikimate pathway, phosphoenolpyruvate + erythrose-4P => chorismate (M00022)
  Tryptophan biosynthesis, chorismate => tryptophan (M00023)
  Ornithine biosynthesis, glutamate => ornithine (M00028)
  Methionine degradation (M00035)
  De novo purine biosynthesis, PRPP + glutamine => IMP (M00048)
  Adenine ribonucleotide biosynthesis, IMP => ADP,ATP (M00049)
  Guanine ribonucleotide biosynthesis, IMP => GDP,GTP (M00050)
  Pyrimidine ribonucleotide biosynthesis, UMP => UDP/UTP,CDP/CTP (M00052)
  Cytochrome c oxidase, cbb3-type (M00156)
  Deoxyribonucleotide biosynthesis, ADP/GDP/CDP/UDP => dATP/dGTP/dCTP/dUTP (M00053)
  Leucine degradation, leucine => acetoacetate + acetyl-CoA (M00036)
  beta-Oxidation, acyl-CoA synthesis (M00086)
  Glucuronate degradation, glucuronate => pyruvate + glyceraldehyde-3P (M00061)
  Cysteine biosynthesis, homocysteine + serine => cysteine (M00338)
  Histidine degradation, histidine => N-formiminoglutamate => glutamate (M00045)
  NADH:quinone oxidoreductase, prokaryotes (M00144)
  Succinate dehydrogenase, prokaryotes (M00149)
  Citrate cycle, first carbon oxidation, oxaloacetate => 2-oxoglutarate (M00010)
  Citrate cycle, second carbon oxidation, 2-oxoglutarate => oxaloacetate (M00011)
  Glyoxylate cycle (M00012)
  Glycolysis, core module involving three-carbon compounds (M00002)
  Gluconeogenesis, oxaloacetate => fructose-6P (M00003)
  PRPP biosynthesis, ribose-5P => PRPP (M00005)
  Glycolysis (Embden-Meyerhof pathway), glucose => pyruvate (M00001)
  NAD biosynthesis, aspartate => quinolinate => NAD (M00115)
  Glutathione biosynthesis, glutamate => glutathione (M00118)
  Pentose phosphate pathway, non-oxidative phase, fructose-6P => ribose-5P (M00007)
  Entner-Doudoroff pathway, glucose-6P => glyceraldehyde-3P + pyruvate (M00008)
  Citrate cycle (TCA cycle, Krebs cycle) (M00009)
  Proline biosynthesis, glutamate => proline (M00015)
  Lysine biosynthesis, succinyl-DAP pathway, aspartate => lysine (M00016)
  Threonine biosynthesis, aspartate => homoserine => threonine (M00018)
  Coenzyme A biosynthesis, pantothenate => CoA (M00120)
  Biotin biosynthesis, pimeloyl-ACP/CoA => biotin (M00123)
  Propanoyl-CoA metabolism, propanoyl-CoA => succinyl-CoA (M00741)
  Cytochrome bc1 complex respiratory unit (M00151)
  Cytochrome c oxidase, prokaryotes (M00155)
  UDP-Glc biosynthesis, Glc => UDP-Glc (M00549)
  Betaine biosynthesis, choline => betaine (M00555)
  Glycine cleavage system (M00621)
  Cytochrome o ubiquinol oxidase (M00417)
  Assimilatory nitrate reduction, nitrate => ammonia (M00531)
  Isoleucine biosynthesis, threonine => 2-oxobutanoate => isoleucine (M00570)
  F-type ATPase, prokaryotes and chloroplasts (M00157)
  Phosphate acetyltransferase-acetate kinase pathway, acetyl-CoA => acetate (M00579)
  Leucine biosynthesis, 2-oxoisovalerate => 2-oxoisocaproate (M00432)
  Fatty acid biosynthesis, initiation (M00082)
  Fatty acid biosynthesis, elongation (M00083)
  CAM (Crassulacean acid metabolism), dark (M00168)
  Pyruvate oxidation, pyruvate => acetyl-CoA (M00307)
  beta-Oxidation (M00087)
  CAM (Crassulacean acid metabolism), light (M00169)
  Arginine biosynthesis, ornithine => arginine (M00844)
  dTDP-L-Rha biosynthesis, Glc-1P => dTDP-L-Rha (M00793)
  Lipoic acid biosynthesis, plants and bacteria, octanoyl-ACP => dihydrolipoyl-E2/H (M00881)
  Molybdenum cofactor biosynthesis, GTP => molybdenum cofactor (M00880)
  Pyrimidine deoxyribonucleotide biosynthesis, UDP => dTTP (M00938)
  Betaine degradation, bacteria, betaine => pyruvate (M00975)
  D-Arginine racemization, D-arginine => L-arginine (M00947)
  Proline degradation, proline => glutamate (M00970)
  UDP-GlcNAc biosynthesis, prokaryotes, Fru-6P => UDP-GlcNAc (M00909)
  Thiamine biosynthesis, archaea, AIR (+ NAD+) => TMP/TPP (M00896)
  UDP-MurNAc biosynthesis, Fru-6P => UDP-MurNAc (M00995)
  PreQ1 biosynthesis, GTP => 7-Aminomethyl-7-deazaguanine (M00988)
  UDP-GlcA/GalA biosynthesis, UDP-Glc => UDP-GlcA => UDP-GalA (M00999)

## Related pathways
  Glycolysis / Gluconeogenesis; Citrate cycle (TCA cycle); Pentose phosphate pathway; Pentose and glucuronate interconversions; Fructose and mannose metabolism; Galactose metabolism; Ascorbate and aldarate metabolism; Fatty acid biosynthesis; Fatty acid degradation; Mycolic acid biosynthesis; Secondary bile acid biosynthesis; Ubiquinone and other terpenoid-quinone biosynthesis; Oxidative phosphorylation; Arginine biosynthesis; Purine metabolism; Pyrimidine metabolism; Alanine, aspartate and glutamate metabolism; Glycine, serine and threonine metabolism; Monobactam biosynthesis; Cysteine and methionine metabolism; Valine, leucine and isoleucine degradation; Valine, leucine and isoleucine biosynthesis; Lysine biosynthesis; Lysine degradation; Penicillin and cephalosporin biosynthesis; Arginine and proline metabolism; Carbapenem biosynthesis; Histidine metabolism; Tyrosine metabolism; Phenylalanine metabolism; Chlorocyclohexane and chlorobenzene degradation; Benzoate degradation; Fluorobenzoate degradation; Tryptophan metabolism; Phenylalanine, tyrosine and tryptophan biosynthesis; Novobiocin biosynthesis; beta-Alanine metabolism; Taurine and hypotaurine metabolism; Phosphonate and phosphinate metabolism; Selenocompound metabolism; Cyanoamino acid metabolism; D-Amino acid metabolism; Glutathione metabolism; Starch and sucrose metabolism; Other glycan degradation; Amino sugar and nucleotide sugar metabolism; Streptomycin biosynthesis; Polyketide sugar unit biosynthesis; Acarbose and validamycin biosynthesis; Lipopolysaccharide biosynthesis; O-Antigen nucleotide sugar biosynthesis; Exopolysaccharide biosynthesis; Peptidoglycan biosynthesis; Teichoic acid biosynthesis; Glycerolipid metabolism; Inositol phosphate metabolism; Glycerophospholipid metabolism; Ether lipid metabolism; Sphingolipid metabolism; Pyruvate metabolism; Dioxin degradation; Xylene degradation; Toluene degradation; Chloroalkane and chloroalkene degradation; Naphthalene degradation; Aminobenzoate degradation; Glyoxylate and dicarboxylate metabolism; Propanoate metabolism; Styrene degradation; Butanoate metabolism; C5-Branched dibasic acid metabolism; One carbon pool by folate; Methane metabolism; Carbon fixation by Calvin cycle; Other carbon fixation pathways; Thiamine metabolism; Riboflavin metabolism; Vitamin B6 metabolism; Nicotinate and nicotinamide metabolism; Pantothenate and CoA biosynthesis; Biotin metabolism; Lipoic acid metabolism; Folate biosynthesis; Porphyrin metabolism; Terpenoid backbone biosynthesis; Limonene degradation; Carotenoid biosynthesis; Pinene, camphor and geraniol degradation; Sesquiterpenoid and triterpenoid biosynthesis; Nitrogen metabolism; Sulfur metabolism; Caprolactam degradation; Degradation of flavonoids; Steroid degradation; Biosynthesis of various alkaloids; Biosynthesis of various plant secondary metabolites; Biosynthesis of unsaturated fatty acids; Biosynthesis of ansamycins
